One subsystem of iLF82_1304 (pascalaldo/bigg_models_data), a genome-scale metabolic model of an organism or community that the file does not name: 22 reactions and 23 genes.
The model file names no subsystems; reactions are grouped by the subsystem or pathway that their identifiers have in BiGG, VMH, KEGG or MetaCyc, so a group may be only a fragment of its pathway.

reaction | equation | compartment | EC | gene rule | PMID
Alanyl-tRNA synthetase | L-Alanine + ATP + tRNA(Ala) => L-Alanyl-tRNA(Ala) + AMP + Diphosphate | cytosol | 6.1.1.7 | LF82_0058 | -
Arginyl-tRNA synthetase | L-Arginine + ATP + tRNA(Arg) => AMP + L-Arginyl-tRNA(Arg) + Diphosphate | cytosol | 6.1.1.19 | LF82_0128 | -
Asparaginyl-tRNA synthetase | L-Asparagine + ATP + tRNA(Asn) => AMP + L-Asparaginyl-tRNA(Asn) + Diphosphate | cytosol | 6.1.1.22 | LF82_0168 | -
Aspartyl-tRNA synthetase | L-Aspartate + ATP + tRNA(Asp) => AMP + L-Aspartyl-tRNA(Asp) + Diphosphate | cytosol | 6.1.1.12, 6.1.1.23 | LF82_0175 | -
Cysteinyl-tRNA synthetase | ATP + L-Cysteine + tRNA(Cys) => AMP + L-Cysteinyl-tRNA(Cys) + Diphosphate | cytosol | 6.1.1.15, 6.1.1.16 | LF82_0423 | -
Glutaminyl-tRNA synthetase | ATP + L-Glutamine + tRNA(Gln) => AMP + L-Glutaminyl-tRNA(Gln) + Diphosphate | cytosol | 6.1.1.18 | LF82_0856 | -
Glycyl-tRNA synthetase | ATP + Glycine + tRNA(Gly) => AMP + Glycyl-tRNA(Gly) + Diphosphate | cytosol | 6.1.1.14 | LF82_0893 and LF82_0892 | -
Histidyl-tRNA synthetase | ATP + L-Histidine + tRNA(His) => AMP + L-Histidyl-tRNA(His) + Diphosphate | cytosol | 6.1.1.21 | LF82_1011 | -
Isoleucyl-tRNA synthetase | ATP + L-Isoleucine + tRNA(Ile) => AMP + L-Isoleucyl-tRNA(Ile) + Diphosphate | cytosol | 6.1.1.5 | LF82_1096 | -
Leucyl-tRNA synthetase | ATP + L-Leucine + tRNA(Leu) => AMP + L-Leucyl-tRNA(Leu) + Diphosphate | cytosol | 6.1.1.4 | LF82_1186 | -
Lysyl-tRNA synthetase | ATP + L-Lysine + tRNA(Lys) => AMP + L-Lysine-tRNA (Lys) + Diphosphate | cytosol | 6.1.1.6 | LF82_1243 | -
Methionyl-tRNA synthetase | ATP + L-Methionine + tRNA(Met) => AMP + L-Methionyl-tRNA (Met) + Diphosphate | cytosol | 6.1.1.10 | LF82_1322 | -
Methionyl-tRNA formyltransferase | 10-Formyltetrahydrofolate + L-Methionyl-tRNA (Met) => N-Formylmethionyl-tRNA + H+ + 5,6,7,8-Tetrahydrofolate | cytosol | 2.1.2.9 | LF82_0718 | -
Phenylalanyl-tRNA synthetase | ATP + L-Phenylalanine + tRNA(Phe) => AMP + L-Phenylalanyl-tRNA(Phe) + Diphosphate | cytosol | 6.1.1.20 | LF82_1639 and LF82_1638 | -
Prolyl-tRNA synthetase | ATP + L-Proline + tRNA(Pro) => AMP + Diphosphate + L-Prolyl-tRNA(Pro) | cytosol | 6.1.1.15 | LF82_1734 | -
Seryl-tRNA synthetase | ATP + L-Serine + tRNA(Ser) => AMP + Diphosphate + L-Seryl-tRNA(Ser) | cytosol | 6.1.1.11 | LF82_2118 | -
Seryl-tRNA synthetase (selenocystein) | ATP + L-Serine + tRNA(SeCys) => AMP + Diphosphate + L-Seryl-tRNA(Sec) | cytosol | 6.1.1.11 | LF82_2118 | -
selenocysteine synthase | Selenophosphate + L-Seryl-tRNA(Sec) => H+ + Phosphate + L-Selenocysteinyl-tRNA(Sec) | cytosol | 2.9.1.1 | LF82_2110 | -
Threonyl-tRNA synthetase | ATP + L-Threonine + tRNA(Thr) => AMP + Diphosphate + L-Threonyl-tRNA(Thr) | cytosol | 6.1.1.3 | LF82_2262 | -
Tryptophanyl-tRNA synthetase | ATP + tRNA(Trp) + L-Tryptophan => AMP + Diphosphate + L-Tryptophanyl-tRNA(Trp) | cytosol | 6.1.1.2 | LF82_2316 | -
tyrosyl-tRNA synthetase | ATP + tRNA(Tyr) + L-Tyrosine => AMP + Diphosphate + L-Tyrosyl-tRNA(Tyr) | cytosol | 6.1.1.1 | LF82_2342 | -
Valyl-tRNA synthetase | ATP + tRNA(Val) + L-Valine => AMP + Diphosphate + L-Valyl-tRNA(Val) | cytosol | 6.1.1.9 | LF82_2407 | -

Subsystem: tRNA charging